Atrazine degradation - Achromobacter sp. ES-001
KEGG pathway acha00791
Organism: Achromobacter sp. ES-001 (Prokaryotes > Bacteria > Betaproteobacteria > Achromobacter)
Derived from the reference map by orthology, which does not show that the pathway is active here.
Class: Metabolism > Xenobiotics biodegradation and metabolism

Reactions
- Urea => Urea-1-carboxylate. ATP + Urea + HCO3- <=> ADP + Orthophosphate + Urea-1-carboxylate (R00774, EC 6.3.4.6). Catalysed by urea/guanidine carboxylase: uca (KYT87_23275).
- Urea-1-carboxylate => CO2. Urea-1-carboxylate + H2O <=> 2 CO2 + 2 Ammonia (R00005, EC 3.5.1.54). Catalysed by allophanate hydrolase: atzF (KYT87_23280).
- 1-Carboxybiuret => Urea-1,3-dicarboxylate. 1-Carboxybiuret + H2O <=> Urea-1,3-dicarboxylate + Ammonia (R12333, EC 3.5.1.131). Catalysed by 1-carboxybiuret hydrolase: KYT87_19285.
- ATP + Guanidine + HCO3- <=> ADP + Orthophosphate + Carboxyguanidine (R13626, EC 6.3.4.26). Catalysed by urea/guanidine carboxylase: uca.
